Rohdaten (AnjaNeumann/Gradoop): Diacylglycerol Synthesis
Organism: an organism or community that the file does not name
17 reactions and 1 gene.

reaction | equation | compartment | EC | gene rule | PMID
GPAM_hs_16_1: Glycerol-3-phosphate acyltransferase (C16:0) | Palmitoyl-CoA (n-C16:0CoA) + Glycerol 3-phosphate → Lysophosphatidic acid (homo sapiens, C16:0) + CoA | cytosol | - | None | -
AGPAT1_16_0_16_1: 1-acylglycerol-3-phosphate O-acyltransferase 1 (C16:0, C16:0) | Palmitoyl-CoA (n-C16:0CoA) + Lysophosphatidic acid (homo sapiens, C16:0) → Pa hs 16 0 16 0 + CoA | cytosol | - | None or None or None or None or None or None or None | -
PPAP_16_0_16_0: PPAP 16 0 16 0 | Pa hs 16 0 16 0 + H2O → Dag hs 16 0 16 0 + Phosphate | cytosol | - | None or None or None or None | -
AGPAT1_16_0_18_3: 1-acylglycerol-3-phosphate O-acyltransferase 1 (C16:0, C18:1) | Lysophosphatidic acid (homo sapiens, C16:0) + Octadecenoyl-CoA (n-C18:1CoA) → CoA + Pa hs 16 0 18 1 | cytosol | - | None or None or None or None or None or None or None | -
PPAP_16_0_18_1: PPAP 16 0 18 1 | H2O + Pa hs 16 0 18 1 → Phosphate + Diacylglycerol (homo sapiens, C16:0, C18:1) cytosol | cytosol | - | None or None or None or None | -
AGPAT1_16_0_18_4: 1-acylglycerol-3-phosphate O-acyltransferase 1 (C16:0, C18:2) | Lysophosphatidic acid (homo sapiens, C16:0) + Lnlccoa c → Pa hs 16 0 18 2 + CoA | cytosol | - | None or None or None or None or None or None or None | -
PPAP_16_0_18_2: PPAP 16 0 18 2 | H2O + Pa hs 16 0 18 2 → Dag hs 16 0 18 2 + Phosphate | cytosol | - | None or None or None or None | -
GPAM_hs_18_3: Glycerol-3-phosphate acyltransferase (C18:1) | Glycerol 3-phosphate + Octadecenoyl-CoA (n-C18:1CoA) → CoA + Lysophosphatidic acid (homo sapiens, C18:1) | cytosol | - | None | -
AGPAT1_18_1_18_3: 1-acylglycerol-3-phosphate O-acyltransferase 1 (C18:1,C18:1) | Octadecenoyl-CoA (n-C18:1CoA) + Lysophosphatidic acid (homo sapiens, C18:1) → Pa hs 18 1 18 1 + CoA | cytosol | - | None or None or None or None or None or None or None | -
PPAP_18_1_18_1: PPAP 18 1 18 1 | H2O + Pa hs 18 1 18 1 → Dag hs 18 1 18 1 + Phosphate | cytosol | - | None or None or None or None | -
AGPAT1_18_1_18_4: 1-acylglycerol-3-phosphate O-acyltransferase 1 (C18:1,C18:2) | Lysophosphatidic acid (homo sapiens, C18:1) + Lnlccoa c → Pa hs 18 1 18 2 + CoA | cytosol | - | None or None or None or None or None or None or None | -
PPAP_18_1_18_2: PPAP 18 1 18 2 | Pa hs 18 1 18 2 + H2O → Phosphate + Dag hs 18 1 18 2 | cytosol | - | None or None or None or None | -
GPAM_hs_18_4: Glycerol-3-phosphate acyltransferase (C18:2) | Glycerol 3-phosphate + Lnlccoa c → Lysophosphatidic acid (homo sapiens, C18:2) + CoA | cytosol | - | None | -
AGPAT1_18_2_16_0: 1-acylglycerol-3-phosphate O-acyltransferase 1 (C18:2,C16:0) | Palmitoyl-CoA (n-C16:0CoA) + Lysophosphatidic acid (homo sapiens, C18:2) → Phosphatidic acid (homo sapiens, C18:2, C16:0) + CoA | cytosol | - | None or None or None or None or None or None or None | -
PPAP_18_2_16_0: Phosphatidic acid phosphatase (C18:2, C16:0) | Phosphatidic acid (homo sapiens, C18:2, C16:0) + H2O → Diacylglycerol (homo sapiens, C18:2, C16:0) + Phosphate | cytosol | - | None or None or None or None | -
AGPAT1_18_2_18_1: 1-acylglycerol-3-phosphate O-acyltransferase 1 (C18:2,C18:1) | Lysophosphatidic acid (homo sapiens, C18:2) + Octadecenoyl-CoA (n-C18:1CoA) → CoA + Phosphatidic acid (homo sapiens, C18:2, C18:1) | cytosol | - | None or None or None or None or None or None or None | -
PPAP_18_2_18_1: Phosphatidic acid phosphatase (C18:2, C18:1) | H2O + Phosphatidic acid (homo sapiens, C18:2, C18:1) → Phosphate + Diacylglycerol (homo sapiens, C18:2, C18:1) | cytosol | - | None or None or None or None | -